Glycerophospholipid metabolism in Pyrococcus kodakaraensis (strain ATCC BAA-918 / JCM 12380 / KOD1)
Subsystem of Path2Models BMID000000140916, a genome-scale metabolic model of Pyrococcus kodakaraensis (strain ATCC BAA-918 / JCM 12380 / KOD1). It holds 10 reactions and 9 genes.
The model assigns no subsystems; reactions are grouped by the KEGG pathway of their KEGG reaction, so a group may be only a fragment of its pathway. Arrows are two-way because the pipeline did not curate directions.

- H2O + sn-glycero-3-phosphoethanolamine zwitterion <=> H(+) + ethanolamine + sn-glycerol 3-phosphate(2-) in the intracellular. sn-Glycero-3-phosphoethanolamine glycerophosphohydrolase (EC 3.1.4.2, 3.1.4.46), encoded by TK_RS06935 [TK1397] or TK_RS06940 [TK1398].
- H(+) + sn-glycerol 3-phosphate(2-) + FAD <=> H(+) + FADH2 + glycerone phosphate in the intracellular. sn-Glycerol-3-phosphate:(acceptor) 2-oxidoreductase (EC 1.1.5.3, 1.1.99.5), encoded by TK_RS06915 [TK1393].
- H(+) + NADPH + glycerone phosphate <=> sn-glycerol 1-phosphate(2-) + NADP(+) in the intracellular. sn-Glycerol-1-phosphate:NADP 2-oxidoreductase (EC 1.1.1.261), encoded by MetaCyc_GH72_802_MONOMER.
- diphosphate(3-) + sn-3-O-(geranylgeranyl)glycerol 1-phosphate(2-) <=> sn-glycerol 1-phosphate(2-) + Geranylgeranyl diphosphate in the intracellular. Geranylgeranyl diphosphate:sn-glyceryl phosphate geranylgeranyltransferase (EC 2.5.1.41), encoded by MetaCyc_GH72_1039_MONOMER.
- Geranylgeranyl diphosphate + sn-3-O-(geranylgeranyl)glycerol 1-phosphate(2-) <=> diphosphate(3-) + 2,3-bis-O-(geranylgeranyl)glycerol 1-phosphate(2-) in the intracellular. Geranylgeranyl diphosphate:sn-3-O-(geranylgeranyl)glycerol 1-phosphate geranylgeranyltransferase (EC 2.5.1.42), encoded by MetaCyc_GH72_1996_MONOMER.
- H(+) + diphosphate(3-) + CDP-2,3-bis-O-(geranylgeranyl)-sn-glycerol <=> H(+) + 2,3-bis-O-(geranylgeranyl)glycerol 1-phosphate(2-) + CTP(3-) in the intracellular. CTP:2,3-bis-O-(geranylgeranyl)-sn-glycerol-1-phosphate cytidylyltransferase (EC 2.7.7.67), no gene assigned.
- H(+) + diphosphate(3-) + CDP-glycerol(2-) <=> H(+) + CTP(3-) + sn-glycerol 3-phosphate(2-) in the intracellular. CTP:sn-glycerol-3-phosphate cytidylyltransferase (EC 2.7.7.39), encoded by MetaCyc_GH72_2326_MONOMER.
- H2O + L-alpha-glycerophosphocholine <=> H(+) + sn-glycerol 3-phosphate(2-) + choline in the intracellular. sn-Glycero-3-phosphocholine glycerophosphohydrolase (EC 3.1.4.2, 3.1.4.46), encoded by TK_RS06935 [TK1397] or TK_RS06940 [TK1398].
- H(+) + a 1,2-diacylglycerol-3-phosphate + choline <=> a 1,2-diacyl-sn-glycero-3-phosphocholine + H2O in the intracellular. Phosphatidylcholine phosphatidohydrolase (EC 3.1.4.4), encoded by MetaCyc_GH72_1595_MONOMER.
- H(+) + CMP + 3-(3-sn-phosphatidyl)-sn-glycerol 1-phosphate <=> a CDP-diacylglycerol + sn-glycerol 3-phosphate(2-) in the intracellular. CDP-diacylglycerol:sn-glycerol-3-phosphate 3-phosphatidyltransferase (EC 2.7.8.5), encoded by pgsA [TK0059].